iND750 (opencobra/m_model_collection): Galactose metabolism
Organism: Saccharomyces cerevisiae S288C
10 reactions and 7 genes.
The model file names no subsystems; reactions are grouped by the subsystem or pathway that their identifiers have in BiGG, VMH, KEGG or MetaCyc, so a group may be only a fragment of its pathway.

reaction | equation | compartment | EC | gene rule | PMID
alpha-D-glucoside glucohydrase | H2O + D-Gal-alpha-1->6D-Glucose -> D-Galactose + D-Glucose | cytosol | 3.2.1.20, 3.2.1.22 | IMA4 [YJL221C] | -
Epimelibiose galactohydrolase | H2O + Epimelibiose <-> D-Galactose + D-Mannose | cytosol | 3.2.1.22 | YBR184W | -
1-alpha-D-Galactosyl-myo-inositol galactohydrolase | H2O + 1-alpha-D-Galactosyl-myo-inositol <-> D-Galactose + myo-Inositol | cytosol | 3.2.1.22 | YBR184W | -
galactokinase | D-Galactose + ATP -> alpha-D-Galactose 1-phosphate + H+ + ADP | cytosol | - | GAL1 [YBR020W] | -
galactose-1-phosphate uridylyltransferase | alpha-D-Galactose 1-phosphate + UTP + H+ <-> Diphosphate + UDPgalactose | cytosol | 2.7.7.10, 2.7.7.64 | GAL7 [YBR018C] | -
Galactosylglycerol galactohydrolase | H2O + Galactosylglycerol <-> D-Galactose + Glycerol | cytosol | 3.2.1.22 | YBR184W | -
Melibiitol galactohydrolase | melibiitol + H2O <-> D-Galactose + D-Sorbitol | cytosol | 3.2.1.22 | YBR184W | -
UTP-glucose-1-phosphate uridylyltransferase | UTP + H+ + D-Glucose 1-phosphate <-> Diphosphate + UDPglucose | cytosol | - | UGP1 [YKL035W] or YHL012W | -
Raffinose galactohydrolase | H2O + Raffinose -> D-Galactose + Sucrose | cytosol | 3.2.1, 3.2.1.22 | YBR184W | -
sucrose hydrolyzing enxyme, extracellular | Sucrose + H2O -> D-Glucose + D-Fructose | extraorganism | 2.4.1.10, 2.4.1.4, 2.4.1.9 | SUC2 [YIL162W] | -

Genes: IMA4, YBR184W, GAL1, GAL7, UGP1, YHL012W, SUC2